AGORA2 Clostridium botulinum CDC66177: Purine catabolism
Organism: Clostridium botulinum CDC66177
14 reactions and 29 genes.

reaction | equation | compartment | EC | gene rule | PMID
5aizc decarboxylase | 5-amino-1-(5-phospho-D-ribosyl)imidazole-4-carboxylate + H+ → 5-amino-1-(5-phospho-D-ribosyl)imidazole + CO2 | cytosol | 4.1.1.21 | (unknown gene and B710_RS0102965) or B710_RS0102965 | -
Adenosine Deaminase | Adenosine + H2O + H+ → Inosine + Ammonium | cytosol | 3.5.4.4 | B710_RS0103845 | -
Purine-Nucleoside Phosphorylase (Inosine) | Inosine + phosphate ⇌ Hypoxanthine + alpha-D-Ribose 1-phosphate | cytosol | 2.4.2.1, 2.4.2.15 | (B710_RS0113310 or B710_RS0106435 or B710_RS0115420) or (WP_017353852.1 or WP_012425646.1 or WP_017352786.1 or WP_003373937.1) | -
Purine-Nucleoside Phosphorylase (Deoxyinosine) | Deoxyinosine + phosphate ⇌ 2-Deoxy-D-ribose 1-phosphate + Hypoxanthine | cytosol | 2.4.2.1, 2.4.2.4 | (B710_RS0115420 or B710_RS0106435 or B710_RS0113310) or (WP_017352786.1 or WP_003373937.1 or WP_012425646.1 or WP_017353852.1) | -
Purine-Nucleoside Phosphorylase (Deoxyadenosine) | 2-deoxyadenosine + phosphate ⇌ 2-Deoxy-D-ribose 1-phosphate + Adenine | cytosol | 2.4.2.1 | (B710_RS0115420 or B710_RS0106435 or B710_RS0113310) or (WP_017352786.1 or WP_003373937.1 or WP_017353852.1 or WP_012425646.1) | -
Purine-Nucleoside Phosphorylase (Deoxyguanosine) | Deoxyguanosine + phosphate ⇌ 2-Deoxy-D-ribose 1-phosphate + Guanine | cytosol | 2.4.2.1, 2.4.2.4 | (B710_RS0115420 or B710_RS0113310 or B710_RS0106435) or (WP_003373937.1 or WP_017352786.1 or WP_017353852.1 or WP_012425646.1) | -
Guanine Deaminase | Guanine + H2O + H+ → Ammonium + Xanthine | cytosol | 3.5.4.3 | B710_RS0103845 | -
xanthine phosphoribosyltransferase | 5-Phospho-alpha-D-ribose 1-diphosphate + Xanthine → Diphosphate + Xanthosine 5-phosphate | cytosol | 2.4.2.22, 2.4.2.8 | (B710_RS0111725 or B710_RS0101455) or (B710_RS0109875 or WP_012422663.1) | -
Xanthine:NAD+ Oxidoreductase | H2O + NAD+ + Xanthine → H+ + NADH + Urate | cytosol | 1.17.1.4 | (B710_RS0112320 or B710_RS0108035 or B710_RS0112305 or B710_RS0115640) and (B710_RS0112320 or B710_RS0115645 or B710_RS0112295) and (B710_RS0115650 or B710_RS0112300) | -
Urate-3-ribonucleoside:orthophosphate D-ribosyltransferase | phosphate + Urate-3-ribonucleoside ⇌ alpha-D-Ribose 1-phosphate + Urate | cytosol | - | B710_RS0111810 or WP_012423154.1 | -
Purine nucleoside:orthophosphate ribosyltransferase | Nebularine + phosphate ⇌ Purine + alpha-D-Ribose 1-phosphate | cytosol | - | WP_017353852.1 or WP_012425646.1 or WP_003373937.1 or WP_017352786.1 | -
Purine-Nucleoside Phosphorylase (Guanosine) | Guanosine + phosphate ⇌ Guanine + alpha-D-Ribose 1-phosphate | cytosol | 2.4.2.1, 2.4.2.15 | (B710_RS0115420 or B710_RS0106435 or B710_RS0113310) or (WP_003373937.1 or WP_017352786.1 or WP_017353852.1 or WP_012425646.1) | -
adenosine hydrolase | Adenosine + H2O → Adenine + D-ribose | cytosol | 3.2.2.8 | B710_RS0115375 | -
5-Nucleotidase (IMP) | H2O + IMP → Inosine + phosphate | cytosol | 3.1.3.5, 3.1.3.99 | B710_RS0106560 or WP_035788908.1 or B710_RS0115365 or B710_RS0110075 or B710_RS0105805 | -